Arginine and proline metabolism in an organism or community that the file does not name
Subsystem of ModelinRefCondition_sl2a6o_c (bgoli/cbmpy-dev), a genome-scale metabolic model of an organism or community that the file does not name. It holds 34 reactions.
The model file names no subsystems; reactions are grouped by the subsystem or pathway that their identifiers have in BiGG, VMH, KEGG or MetaCyc, so a group may be only a fragment of its pathway.

1. L-hydroxyproline reductase (NADP), EC 1.5.1.12, 1.5.1.2
   2 H+ + NADPH + L-1-Pyrroline-3-hydroxy-5-carboxylate <=> NADP+ + trans-4-Hydroxy-L-proline  (cytosol)

2. L-hydroxyproline reductase (NAD), EC 1.5.1.12, 1.5.1.2
   2 H+ + NADH + L-1-Pyrroline-3-hydroxy-5-carboxylate <=> NAD+ + trans-4-Hydroxy-L-proline  (cytosol)

3. L-Proline,2-oxoglutarate:oxygen oxidoreductase (4-hydroxylating) (ER), EC 1.14.11, 1.14.11.2
   O2 + L-Proline + 2-Oxoglutarate <=> Succinate + CO2 + trans-4-Hydroxy-L-proline  (cytosol)

4. Carbamate kinase
   ATP + CO2 + Ammonium => ADP + 2 H+ + Carbamoyl phosphate  (cytosol)

5. ornithine carbamoyltransferase, EC 2.1.3.3
   Carbamoyl phosphate + Ornithine <=> H+ + Phosphate + L-Citrulline  (cytosol)

6. argininosuccinate synthase, EC 6.3.4.5
   ATP + L-Aspartate + L-Citrulline => H+ + Diphosphate + AMP + N(omega)-(L-Arginino)succinate  (cytosol)

7. argininosuccinate lyase, EC 4.3.2.1
   N(omega)-(L-Arginino)succinate <=> Fumarate + L-Arginine  (cytosol)

8. arginine decarboxylase, EC 4.1.1.19
   H+ + L-Arginine => CO2 + Agmatine  (cytosol)

9. agmatinase, EC 3.5.3.11
   H2O + Agmatine => Putrescine + Urea  (cytosol)

10. spermidine synthase, EC 2.5.1.16
   Putrescine + S-Adenosylmethioninamine => H+ + 5-Methylthioadenosine + Spermidine  (cytosol)

11. 5'-methylthioadenosine phosphorylase, EC 2.4.2.28
   Phosphate + 5-Methylthioadenosine => Adenine + 5-Methylthio-5-deoxy-D-ribose 1-phosphate  (cytosol)

12. 5-methylthioribose-1-phosphate isomerase, EC 5.3.1.23
   5-Methylthio-5-deoxy-D-ribose 1-phosphate => 5-Methylthio-5-deoxy-D-ribulose 1-phosphate  (cytosol)

13. amidase, EC 3.5.1.4
   H2O + 4-Guanidinobutanamide => Ammonium + 4-Guanidinobutanoate  (cytosol)

14. 4 Guanidinobutanoate, EC 1.2.1.54
   4-Guanidinobutanal + NAD+ + H2O <=> 4-Guanidinobutanoate + NADH + H+  (cytosol)

15. 4-Guanidinobutanoate amidinohydrolase, EC 3.5.3.7
   4-Guanidinobutanoate + H2O => 4-Aminobutanoate + Urea  (cytosol)

16. 4-aminobutyrate transaminase, EC 2.6.1.19
   4-Aminobutanoate + 2-Oxoglutarate => L-Glutamate + Succinic semialdehyde  (cytosol)

17. N-acetylglutamate synthase, EC 2.3.1.1
   Acetyl-CoA + L-Glutamate => H+ + N-Acetyl-L-glutamate + CoA  (cytosol)

18. acetylglutamate kinase, EC 2.7.2.8
   ATP + N-Acetyl-L-glutamate => ADP + N-Acetyl-L-glutamyl 5-phosphate  (cytosol)

19. N-acetyl-g-glutamyl-phosphate reductase, EC 1.2.1.38
   NADP+ + Phosphate + N-Acetyl-L-glutamate 5-semialdehyde <=> H+ + NADPH + N-Acetyl-L-glutamyl 5-phosphate  (cytosol)

20. acetylornithine transaminase, EC 2.6.1.11
   N2-Acetyl-L-ornithine + 2-Oxoglutarate <=> L-Glutamate + N-Acetyl-L-glutamate 5-semialdehyde  (cytosol)

21. glutamate 5-kinase, EC 2.7.2.11
   ATP + L-Glutamate => ADP + L-Glutamate 5-phosphate  (cytosol)

22. glutamate-5-semialdehyde dehydrogenase, EC 1.2.1.41
   H+ + NADPH + L-Glutamate 5-phosphate => NADP+ + Phosphate + L-Glutamate 5-semialdehyde  (cytosol)

23. L-glutamate 5-semialdehyde dehydratase (spontaneous)
   L-Glutamate 5-semialdehyde => H+ + H2O + 1-Pyrroline-5-carboxylate  (cytosol)

24. pyrroline-5-carboxylate reductase(nadph), EC 1.5.1.2
   2 H+ + NADPH + 1-Pyrroline-5-carboxylate => NADP+ + L-Proline  (cytosol)

25. Proline dehydrogenase, EC 1.5.-.-, 1.5.99.8
   FAD [cytosol] + L-Proline [cytosol] => H+ [cytosol] + FADH2 [extracellular space] + 1-Pyrroline-5-carboxylate [cytosol]

26. 1-pyrroline-5-carboxylate dehydrogenase, EC 1.2.1.88, 1.5.1.12
   NAD+ + 2 H2O + 1-Pyrroline-5-carboxylate => H+ + NADH + L-Glutamate  (cytosol)

27. pyrroline-5-carboxylate reductase(nadh), EC 1.5.1.2, 1.5.99.8
   2 H+ + NADH + 1-Pyrroline-5-carboxylate => NAD+ + L-Proline  (cytosol)

28. N4-Acetylaminobutanal_NAD+ oxidoreductase, EC 1.2.1.3
   NAD+ + H2O + N4-Acetylaminobutanal => 2 H+ + NADH + 4-Acetamidobutanoate  (cytosol)

29. ornithine transaminase, EC 2.6.1.13
   2-Oxoglutarate + Ornithine => L-Glutamate + L-Glutamate 5-semialdehyde  (cytosol)

30. Aminobutyraldehyde dehydrogenase, EC 1.2.1.-, 1.2.1.19, 1.2.1.3
   NAD+ + H2O + 4-Aminobutanal => 2 H+ + NADH + 4-Aminobutanoate  (cytosol)

31. adenosylmethionine decarboxylase, EC 4.1.1.50
   H+ + S-Adenosyl-L-methionine => CO2 + S-Adenosylmethioninamine  (cytosol)

32. carbamoyl-phosphate synthase (glutamine-hydrolysing), EC 6.3.5.5
   2 ATP + H2O + Bicarbonate + L-Glutamine => 2 ADP + 2 H+ + Phosphate + L-Glutamate + Carbamoyl phosphate  (cytosol)

33. L-1-pyrroline-3-hydroxy-5-carboxylate dehydrogenase, EC 1.2.1.88, 1.5.1, 1.5.1.12
   NAD+ + 2 H2O + L-1-Pyrroline-3-hydroxy-5-carboxylate => H+ + NADH + L-erythro-4-Hydroxyglutamate  (cytosol)

34. L-erythro-4-Hydroxyglutamate_2-oxoglutarate aminotransferase, EC 2.6.1.23
   2-Oxoglutarate + L-erythro-4-Hydroxyglutamate => L-Glutamate + 4-Hydroxy-2-oxoglutarate  (cytosol)